Organism: Rattus norvegicus
Category: Metabolic

Summary
A triglyceride (TG, triacylglycerol, TAG, or triacylglyceride) is an ester derived from glycerol and three fatty acids. Triglycerides are the main constituents of body fat in humans and other animals, as well as vegetable fat. They are also present in the blood to enable the bidirectional transference of adipose fat and blood glucose from the liver, and are a major component of human skin oils (Wikipedia). De novo biosynthesis of triglycerides is also known as the phosphatidic acid pathway, and it is mainly associated with the liver and adipose tissue. All membrane-localized enzymes are coloured dark green in the image. First, dihydroxyacetone phosphate (or glycerone phosphate) from glycolysis is used by the cytosolic enzyme glycerol-3-phosphate dehydrogenase [NAD(+)] to synthesize sn-glycerol 3-phosphate. Second, the mitochondrial outer membrane enzyme glycerol-3-phosphate acyltransferase esterifies an acyl-group to the sn-1 position of sn-glycerol 3-phosphate to form 1-acyl-sn-glycerol 3-phosphate (lysophosphatidic acid or LPA). The next three steps are localized to the endoplasmic reticulum membrane. The enzyme 1-acyl-sn-glycerol-3-phosphate acyltransferase converts LPA into phosphatidic acid (1,2-diacyl-sn-glycerol 3-phosphate) by esterifying an acyl-group to the sn-2 position of the glycerol backbone. Next, magnesium-dependent phosphatidate phosphatase catalyzes the conversion of phosphatidic acid into diacylglycerol. Last, the enzyme diacylglycerol O-acyltransferase synthesizes triacylglycerol from diacylglycerol and a fatty acyl-CoA.

Reactions
1. NADH + Dihydroxyacetone phosphate + Hydrogen Ion => NAD + Glycerol 3-phosphate; catalysed by Glycerol-3-phosphate dehydrogenase [NAD(+)], cytoplasmic (Gpd1l)
2. Eicosadienoyl-CoA + Glycerol 3-phosphate => Coenzyme A + LPA(20:2(11Z,14Z)/0:0); catalysed by Glycerol-3-phosphate acyltransferase 2, mitochondrial (Gpat2)
3. Transport: LPA(20:2(11Z,14Z)/0:0) [Mitochondrial Outer Membrane] => LPA(20:2(11Z,14Z)/0:0) [Endoplasmic Reticulum Membrane]
4. Docosanoyl-CoA + LPA(20:2(11Z,14Z)/0:0) => Coenzyme A + PA(20:2(11Z,14Z)/22:0); catalysed by 1-acylglycerol-3-phosphate O-acyltransferase 1
5. Water + PA(20:2(11Z,14Z)/22:0) => DG(20:2(11Z,14Z)/22:0/0:0) + Phosphate; catalysed by Lipin 2
6. Clupanodonoyl-CoA + DG(20:2(11Z,14Z)/22:0/0:0) => Coenzyme A + TG(20:2(11Z,14Z)/22:0/22:5(7Z,10Z,13Z,16Z,19Z)); catalysed by Diacylglycerol O-acyltransferase (Dgat1)

Linked pathways
Glycolysis via Dihydroxyacetone phosphate

Proteins
Glycerol-3-phosphate dehydrogenase [NAD(+)] (Gpd1l, D3ZAP9); Glycerol-3-phosphate acyltransferase 2, mitochondrial (Gpat2, D3ZI76); 1-acylglycerol-3-phosphate O-acyltransferase 1; Lipin 2; Diacylglycerol O-acyltransferase 1 (Dgat1, Q9ERM3)

Metabolites
Clupanodonoyl-CoA; Coenzyme A; DG(20:2(11Z,14Z)/22:0/0:0); Dihydroxyacetone phosphate; Docosanoyl-CoA; Eicosadienoyl-CoA; Glycerol 3-phosphate; Hydrogen Ion; LPA(20:2(11Z,14Z)/0:0); NAD; NADH; PA(20:2(11Z,14Z)/22:0); Phosphate; TG(20:2(11Z,14Z)/22:0/22:5(7Z,10Z,13Z,16Z,19Z)); Water

Pathway: De Novo Triacylglycerol Biosynthesis TG(20:2(11Z,14Z)/22:0/22:5(7Z,10Z,13Z,16Z,19Z)) (SMP0091825, PW092846)